De Novo Triacylglycerol Biosynthesis TG(a-21:0/17:0/i-17:0) (SMP0106776, PW107817)

Organism: Rattus norvegicus
Category: Metabolic

Summary:
A triglyceride (TG, triacylglycerol, TAG, or triacylglyceride) is an ester derived from glycerol and three fatty acids. Triglycerides are the main constituents of body fat in humans and other animals, as well as vegetable fat. They are also present in the blood to enable the bidirectional transference of adipose fat and blood glucose from the liver, and are a major component of human skin oils (Wikipedia). De novo biosynthesis of triglycerides is also known as the phosphatidic acid pathway, and it is mainly associated with the liver and adipose tissue. All membrane-localized enzymes are coloured dark green in the image. First, dihydroxyacetone phosphate (or glycerone phosphate) from glycolysis is used by the cytosolic enzyme glycerol-3-phosphate dehydrogenase [NAD(+)] to synthesize sn-glycerol 3-phosphate. Second, the mitochondrial outer membrane enzyme glycerol-3-phosphate acyltransferase esterifies an acyl-group to the sn-1 position of sn-glycerol 3-phosphate to form 1-acyl-sn-glycerol 3-phosphate (lysophosphatidic acid or LPA). The next three steps are localized to the endoplasmic reticulum membrane. The enzyme 1-acyl-sn-glycerol-3-phosphate acyltransferase converts LPA into phosphatidic acid (1,2-diacyl-sn-glycerol 3-phosphate) by esterifying an acyl-group to the sn-2 position of the glycerol backbone. Next, magnesium-dependent phosphatidate phosphatase catalyzes the conversion of phosphatidic acid into diacylglycerol. Last, the enzyme diacylglycerol O-acyltransferase synthesizes triacylglycerol from diacylglycerol and a fatty acyl-CoA.

Steps:
1. NADH + Dihydroxyacetone phosphate + Hydrogen Ion => NAD + Glycerol 3-phosphate; catalysed by Glycerol-3-phosphate dehydrogenase [NAD(+)], cytoplasmic (Gpd1l)
2. Anteisoheneicosanoyl-CoA + Glycerol 3-phosphate => Coenzyme A + LPA(a-21:0/0:0); catalysed by Glycerol-3-phosphate acyltransferase 2, mitochondrial (Gpat2)
3. Transport: LPA(a-21:0/0:0) [Mitochondrial Outer Membrane] => LPA(a-21:0/0:0) [Endoplasmic Reticulum Membrane]
4. Heptadecanoyl-CoA + LPA(a-21:0/0:0) => Coenzyme A + PA(a-21:0/17:0); catalysed by 1-acylglycerol-3-phosphate O-acyltransferase 1
5. Water + PA(a-21:0/17:0) => DG(a-21:0/17:0/0:0) + Phosphate; catalysed by Lipin 2
6. DG(a-21:0/17:0/0:0) + Isoheptadecanoyl-CoA => Coenzyme A + TG(a-21:0/17:0/i-17:0); catalysed by Diacylglycerol O-acyltransferase (Dgat1)

Linked pathways:
Glycolysis via Dihydroxyacetone phosphate

Proteins:
Glycerol-3-phosphate dehydrogenase [NAD(+)] (Gpd1l, D3ZAP9); Glycerol-3-phosphate acyltransferase 2, mitochondrial (Gpat2, D3ZI76); 1-acylglycerol-3-phosphate O-acyltransferase 1; Lipin 2; Diacylglycerol O-acyltransferase 1 (Dgat1, Q9ERM3)

Metabolites:
Anteisoheneicosanoyl-CoA; Coenzyme A; DG(a-21:0/17:0/0:0); Dihydroxyacetone phosphate; Glycerol 3-phosphate; Heptadecanoyl-CoA; Hydrogen Ion; Isoheptadecanoyl-CoA; LPA(a-21:0/0:0); NAD; NADH; PA(a-21:0/17:0); Phosphate; TG(a-21:0/17:0/i-17:0); Water